One subsystem of reducedModel-iJO-EX_glc(e)-anaerobic (zakandrewking/optSwap), a genome-scale metabolic model of Escherichia coli str. K-12 substr. MG1655: 127 reactions and 49 genes.

1. 3-oxoacyl-[acyl-carrier-protein] reductase (n-C4:0), EC 1.1.1.100
   Acetoacetyl-ACP + H+ + NADPH -> (3R)-3-Hydroxyacyl-[acyl-carrier protein] + NADP+  (cytosol)
   Genes: fabG

2. 3-hydroxyacyl-[acyl-carrier-protein] dehydratase (n-C4:0), EC 4.2.1.58
   (3R)-3-Hydroxyacyl-[acyl-carrier protein] -> But-2-enoyl-[acyl-carrier protein] + H2O  (cytosol)
   Genes: fabA or fabZ

3. enoyl-[acyl-carrier-protein] reductase (NADH) (n-C4:0), EC 2.3.1.-
   But-2-enoyl-[acyl-carrier protein] + H+ + NADH -> Butyryl-ACP (n-C4:0ACP) + NAD+  (cytosol)
   Genes: fabI

4. 3-oxoacyl-[acyl-carrier-protein] synthase (n-C6:0), EC 2.3.1.86
   Butyryl-ACP (n-C4:0ACP) + H+ + Malonyl-[acyl-carrier protein] -> 3-Oxohexanoyl-[acyl-carrier protein] + acyl carrier protein + CO2  (cytosol)
   Genes: fabF or fabB

5. 3-oxoacyl-[acyl-carrier-protein] reductase (n-C6:0), EC 1.1.1.100, 2.3.1.-, 2.3.1.85
   3-Oxohexanoyl-[acyl-carrier protein] + H+ + NADPH -> (R)-3-Hydroxyhexanoyl-[acyl-carrier protein] + NADP+  (cytosol)
   Genes: fabG

6. 3-hydroxyacyl-[acyl-carrier-protein] dehydratase (n-C6:0), EC 2.3.1.-, 2.3.1.85, 2.3.1.86
   (R)-3-Hydroxyhexanoyl-[acyl-carrier protein] -> H2O + trans-Hex-2-enoyl-[acyl-carrier protein]  (cytosol)
   Genes: fabA or fabZ

7. enoyl-[acyl-carrier-protein] reductase (NADH) (n-C6:0), EC 2.3.1.-
   H+ + NADH + trans-Hex-2-enoyl-[acyl-carrier protein] -> Hexanoyl-ACP (n-C6:0ACP) + NAD+  (cytosol)
   Genes: fabI

8. 3-oxoacyl-[acyl-carrier-protein] synthase (n-C8:0), EC 2.3.1.86
   H+ + Hexanoyl-ACP (n-C6:0ACP) + Malonyl-[acyl-carrier protein] -> 3-Oxooctanoyl-[acyl-carrier protein] + acyl carrier protein + CO2  (cytosol)
   Genes: fabB or fabF

9. 3-oxoacyl-[acyl-carrier-protein] reductase (n-C8:0), EC 1.1.1.100, 2.3.1.-, 2.3.1.85
   3-Oxooctanoyl-[acyl-carrier protein] + H+ + NADPH -> (R)-3-Hydroxyoctanoyl-[acyl-carrier protein] + NADP+  (cytosol)
   Genes: fabG

10. 3-hydroxyacyl-[acyl-carrier-protein] dehydratase (n-C8:0), EC 2.3.1.-, 2.3.1.85, 2.3.1.86
   (R)-3-Hydroxyoctanoyl-[acyl-carrier protein] -> H2O + trans-Oct-2-enoyl-[acyl-carrier protein]  (cytosol)
   Genes: fabA or fabZ

11. enoyl-[acyl-carrier-protein] reductase (NADH) (n-C8:0), EC 2.3.1.-
   H+ + NADH + trans-Oct-2-enoyl-[acyl-carrier protein] -> NAD+ + Octanoyl-ACP (n-C8:0ACP)  (cytosol)
   Genes: fabI

12. 3-oxoacyl-[acyl-carrier-protein] synthase (n-C10:0), EC 2.3.1.86
   H+ + Malonyl-[acyl-carrier protein] + Octanoyl-ACP (n-C8:0ACP) -> 3-Oxodecanoyl-[acyl-carrier protein] + acyl carrier protein + CO2  (cytosol)
   Genes: fabB or fabF

13. 3-oxoacyl-[acyl-carrier-protein] reductase (n-C10:0), EC 1.1.1.100, 2.3.1.-, 2.3.1.85
   3-Oxodecanoyl-[acyl-carrier protein] + H+ + NADPH -> (R)-3-Hydroxydecanoyl-[acyl-carrier protein] + NADP+  (cytosol)
   Genes: fabG

14. 3-hydroxyacyl-[acyl-carrier-protein] dehydratase (n-C10:0), EC 2.3.1.-, 2.3.1.85, 2.3.1.86
   (R)-3-Hydroxydecanoyl-[acyl-carrier protein] -> H2O + trans-Dec-2-enoyl-[acyl-carrier protein]  (cytosol)
   Genes: fabA or fabZ

15. enoyl-[acyl-carrier-protein] reductase (NADH) (n-C10:0), EC 2.3.1.-
   H+ + NADH + trans-Dec-2-enoyl-[acyl-carrier protein] -> Decanoyl-ACP (n-C10:0ACP) + NAD+  (cytosol)
   Genes: fabI

16. 3-oxoacyl-[acyl-carrier-protein] synthase (n-C12:0), EC 2.3.1.86
   Decanoyl-ACP (n-C10:0ACP) + H+ + Malonyl-[acyl-carrier protein] -> 3-Oxododecanoyl-[acyl-carrier protein] + acyl carrier protein + CO2  (cytosol)
   Genes: fabF or fabB

17. 3-oxoacyl-[acyl-carrier-protein] reductase (n-C12:0), EC 1.1.1.100, 2.3.1.-, 2.3.1.85
   3-Oxododecanoyl-[acyl-carrier protein] + H+ + NADPH -> (R)-3-Hydroxydodecanoyl-[acyl-carrier protein] + NADP+  (cytosol)
   Genes: fabG

18. 3-hydroxyacyl-[acyl-carrier-protein] dehydratase (n-C12:0), EC 2.3.1.-, 2.3.1.85, 2.3.1.86
   (R)-3-Hydroxydodecanoyl-[acyl-carrier protein] -> H2O + trans-Dodec-2-enoyl-[acyl-carrier protein]  (cytosol)
   Genes: fabZ or fabA

19. enoyl-[acyl-carrier-protein] reductase (NADH) (n-C12:0), EC 2.3.1.-
   H+ + NADH + trans-Dodec-2-enoyl-[acyl-carrier protein] -> Dodecanoyl-ACP (n-C12:0ACP) + NAD+  (cytosol)
   Genes: fabI

20. 3-oxoacyl-[acyl-carrier-protein] synthase (n-C14:0), EC 2.3.1.86
   Dodecanoyl-ACP (n-C12:0ACP) + H+ + Malonyl-[acyl-carrier protein] -> 3-Oxotetradecanoyl-[acyl-carrier protein] + acyl carrier protein + CO2  (cytosol)
   Genes: fabB or fabF

21. 3-oxoacyl-[acyl-carrier-protein] reductase (n-C14:0), EC 1.1.1.100, 2.3.1.-, 2.3.1.85
   3-Oxotetradecanoyl-[acyl-carrier protein] + H+ + NADPH -> (R)-3-Hydroxytetradecanoyl-[acyl-carrier protein] + NADP+  (cytosol)
   Genes: fabG

22. 3-hydroxyacyl-[acyl-carrier-protein] dehydratase (n-C14:0), EC 2.3.1.-, 2.3.1.85, 2.3.1.86
   (R)-3-Hydroxytetradecanoyl-[acyl-carrier protein] -> H2O + trans-Tetradec-2-enoyl-[acyl-carrier protein]  (cytosol)
   Genes: fabA or fabZ

23. enoyl-[acyl-carrier-protein] reductase (NADH) (n-C14:0), EC 2.3.1.-
   H+ + NADH + trans-Tetradec-2-enoyl-[acyl-carrier protein] -> Myristoyl-ACP (n-C14:0ACP) + NAD+  (cytosol)
   Genes: fabI

24. 3-oxoacyl-[acyl-carrier-protein] synthase (n-C16:0), EC 2.3.1.86
   H+ + Malonyl-[acyl-carrier protein] + Myristoyl-ACP (n-C14:0ACP) -> 3-Oxohexadecanoyl-[acyl-carrier protein] + acyl carrier protein + CO2  (cytosol)
   Genes: fabB or fabF

25. 3-oxoacyl-[acyl-carrier-protein] reductase (n-C16:0), EC 1.1.1.100, 2.3.1.-, 2.3.1.85
   3-Oxohexadecanoyl-[acyl-carrier protein] + H+ + NADPH -> R-3-hydroxypalmitoyl-[acyl-carrier protein] + NADP+  (cytosol)
   Genes: fabG

26. 3-hydroxyacyl-[acyl-carrier-protein] dehydratase (n-C16:0), EC 2.3.1.-, 2.3.1.85, 2.3.1.86
   R-3-hydroxypalmitoyl-[acyl-carrier protein] -> H2O + trans-Hexadec-2-enoyl-[acyl-carrier protein]  (cytosol)
   Genes: fabA or fabZ

27. enoyl-[acyl-carrier-protein] reductase (NADH) (n-C16:0), EC 1.3.1.9
   H+ + NADH + trans-Hexadec-2-enoyl-[acyl-carrier protein] -> NAD+ + Palmitoyl-ACP (n-C16:0ACP)  (cytosol)
   Genes: fabI

28. 3-oxoacyl-[acyl-carrier-protein] synthase (n-C18:0), EC 2.3.1.41
   H+ + Malonyl-[acyl-carrier protein] + Palmitoyl-ACP (n-C16:0ACP) -> 3-Oxooctadecanoyl-[acyl-carrier protein] + acyl carrier protein + CO2  (cytosol)
   Genes: fabF or fabB

29. 3-oxoacyl-[acyl-carrier-protein] reductase (n-C18:0), EC 1.1.1.100
   3-Oxooctadecanoyl-[acyl-carrier protein] + H+ + NADPH -> (R)-3-Hydroxyoctadecanoyl-[acyl-carrier protein] + NADP+  (cytosol)
   Genes: fabG

30. 3-hydroxyacyl-[acyl-carrier-protein] dehydratase (n-C18:0), EC 2.3.1.-, 4.2.1.-, 4.2.1.61
   (R)-3-Hydroxyoctadecanoyl-[acyl-carrier protein] -> H2O + trans-octadec-2-enoyl-[acyl-carrier protein]  (cytosol)
   Genes: fabA or fabZ

31. enoyl-[acyl-carrier-protein] reductase (NADH) (n-C18:0), EC 1.3.1.9
   H+ + NADH + trans-octadec-2-enoyl-[acyl-carrier protein] -> NAD+ + Octadecanoyl-ACP (n-C18:0ACP)  (cytosol)
   Genes: fabI

32. enoyl-[acyl-carrier-protein] reductase (NADPH) (n-C18:0), EC 1.3.1.10
   H+ + NADPH + trans-octadec-2-enoyl-[acyl-carrier protein] -> NADP+ + Octadecanoyl-ACP (n-C18:0ACP)  (cytosol)
   Genes: fabI

33. acyl-[acyl-carrier-protein] synthetase (n-C14:0), EC 6.2.1.20
   acyl carrier protein + ATP + tetradecanoate (n-C14:0) -> AMP + Myristoyl-ACP (n-C14:0ACP) + Diphosphate  (cytosol)
   Genes: aas and acpP

34. fatty-acyl-ACP hydrolase, EC 3.1.2.14
   H2O + Myristoyl-ACP (n-C14:0ACP) -> acyl carrier protein + H+ + tetradecanoate (n-C14:0)  (cytosol)
   Genes: acpH

35. acyl-[acyl-carrier-protein] synthetase  (n-C14:1), EC 6.2.1.20
   acyl carrier protein + ATP + tetradecenoate (n-C14:1) -> AMP + Diphosphate + cis-tetradec-7-enoyl-[acyl-carrier protein] (n-C14:1)  (cytosol)
   Genes: aas and acpP

36. 3-oxoacyl-[acyl-carrier-protein] synthase (n-C16:1), EC 2.3.1.41
   H+ + Malonyl-[acyl-carrier protein] + cis-tetradec-7-enoyl-[acyl-carrier protein] (n-C14:1) -> 3-oxo-cis-palm-9-eoyl-[acyl-carrier protein] + acyl carrier protein + CO2  (cytosol)
   Genes: fabB

37. 3-oxoacyl-[acyl-carrier-protein] reductase (n-C16:1), EC 1.1.1.100
   3-oxo-cis-palm-9-eoyl-[acyl-carrier protein] + H+ + NADPH -> (R)-3-hydroxy-cis-palm-9-eoyl-[acyl-carrier protein] + NADP+  (cytosol)
   Genes: fabG

38. 3-hydroxyacyl-[acyl-carrier-protein] dehydratase (n-C16:1), EC 4.2.1.61
   (R)-3-hydroxy-cis-palm-9-eoyl-[acyl-carrier protein] -> H2O + trans-3-cis-9-palmitoleoyl-[acyl-carrier protein]  (cytosol)
   Genes: fabZ or fabA

39. enoyl-[acyl-carrier-protein] reductase (NADH) (n-C16:1), EC 1.3.1.9
   H+ + NADH + trans-3-cis-9-palmitoleoyl-[acyl-carrier protein] -> cis-hexadec-9-enoyl-[acyl-carrier protein] (n-C16:1) + NAD+  (cytosol)
   Genes: fabI

40. 3-oxoacyl-[acyl-carrier-protein] synthase (n-C18:1), EC 2.3.1.179
   H+ + cis-hexadec-9-enoyl-[acyl-carrier protein] (n-C16:1) + Malonyl-[acyl-carrier protein] -> 3-oxo-cis-vacc-11-enoyl-[acyl-carrier protein] + acyl carrier protein + CO2  (cytosol)
   Genes: fabF

41. 3-oxoacyl-[acyl-carrier-protein] reductase (n-C18:1), EC 1.1.1.100
   3-oxo-cis-vacc-11-enoyl-[acyl-carrier protein] + H+ + NADPH -> (R)-3-hydroxy-cis-vacc-11-enoyl-[acyl-carrier protein] + NADP+  (cytosol)
   Genes: fabG

42. 3-hydroxyacyl-[acyl-carrier-protein] dehydratase (n-C18:1), EC 4.2.1.61
   (R)-3-hydroxy-cis-vacc-11-enoyl-[acyl-carrier protein] -> H2O + trans-3-cis-11-vacceoyl-[acyl-carrier protein]  (cytosol)
   Genes: fabA or fabZ

43. enoyl-[acyl-carrier-protein] reductase (NADH) (n-C18:1), EC 1.3.1.9
   H+ + NADH + trans-3-cis-11-vacceoyl-[acyl-carrier protein] -> NAD+ + cis-octadec-11-enoyl-[acyl-carrier protein] (n-C18:1)  (cytosol)
   Genes: fabI

44. enoyl-[acyl-carrier-protein] reductase (NADPH) (n-C18:1), EC 1.3.1.10
   H+ + NADPH + trans-3-cis-11-vacceoyl-[acyl-carrier protein] -> NADP+ + cis-octadec-11-enoyl-[acyl-carrier protein] (n-C18:1)  (cytosol)
   Genes: fabI

45. acyl-[acyl-carrier-protein] synthetase  (n-C16:0), EC 6.2.1.20
   acyl carrier protein + ATP + Hexadecanoate (n-C16:0) -> AMP + Palmitoyl-ACP (n-C16:0ACP) + Diphosphate  (cytosol)
   Genes: aas and acpP

46. fatty-acyl-ACP hydrolase, EC 3.1.2.14
   H2O + Palmitoyl-ACP (n-C16:0ACP) -> acyl carrier protein + H+ + Hexadecanoate (n-C16:0)  (cytosol)
   Genes: acpH

47. acyl-[acyl-carrier-protein] synthetase  (n-C16:1)
   acyl carrier protein + ATP + Hexadecenoate (n-C16:1) -> AMP + cis-hexadec-9-enoyl-[acyl-carrier protein] (n-C16:1) + Diphosphate  (cytosol)
   Genes: aas and acpP

48. fatty-acyl-ACP hydrolase, EC 3.1.2.14
   H2O + cis-hexadec-9-enoyl-[acyl-carrier protein] (n-C16:1) -> acyl carrier protein + H+ + Hexadecenoate (n-C16:1)  (cytosol)
   Genes: acpH

49. acyl-[acyl-carrier-protein] synthetase  (n-C18:1)
   acyl carrier protein + ATP + octadecenoate (n-C18:1) -> AMP + cis-octadec-11-enoyl-[acyl-carrier protein] (n-C18:1) + Diphosphate  (cytosol)
   Genes: aas and acpP

50. acyl-[acyl-carrier-protein] synthetase  (n-C18:0), EC 6.2.1.20
   acyl carrier protein + ATP + octadecanoate (n-C18:0) -> AMP + Octadecanoyl-ACP (n-C18:0ACP) + Diphosphate  (cytosol)
   Genes: aas and acpP

51. acyl-[acyl-carrier-protein] synthetase  (n-C12:0), EC 6.2.1.
   acyl carrier protein + ATP + Dodecanoate (n-C12:0) -> AMP + Dodecanoyl-ACP (n-C12:0ACP) + Diphosphate  (cytosol)
   Genes: aas and acpP

52. fatty-acyl-ACP hydrolase, EC 3.1.2.21
   Dodecanoyl-ACP (n-C12:0ACP) + H2O -> acyl carrier protein + Dodecanoate (n-C12:0) + H+  (cytosol)
   Genes: acpH

53. acyl-[acyl-carrier-protein] synthetase  (n-C10:0), EC 6.2.1.20
   acyl carrier protein + ATP + Decanoate (n-C10:0) -> AMP + Decanoyl-ACP (n-C10:0ACP) + Diphosphate  (cytosol)
   Genes: aas and acpP

54. fatty-acyl-ACP hydrolase, EC 3.1.2.21
   Decanoyl-ACP (n-C10:0ACP) + H2O -> acyl carrier protein + Decanoate (n-C10:0) + H+  (cytosol)
   Genes: acpH

55. acyl-[acyl-carrier-protein] synthetase  (n-C8:0), EC 6.2.1.
   acyl carrier protein + ATP + octanoate (n-C8:0) -> AMP + Octanoyl-ACP (n-C8:0ACP) + Diphosphate  (cytosol)
   Genes: aas and acpP

56. fatty-acyl-ACP hydrolase, EC 3.1.2.21
   H2O + Octanoyl-ACP (n-C8:0ACP) -> acyl carrier protein + H+ + octanoate (n-C8:0)  (cytosol)
   Genes: acpH

57. enoyl-[acyl-carrier-protein] reductase (NADPH) (n-C16:1), EC 1.3.1.10
   H+ + NADPH + trans-3-cis-9-palmitoleoyl-[acyl-carrier protein] -> cis-hexadec-9-enoyl-[acyl-carrier protein] (n-C16:1) + NADP+  (cytosol)
   Genes: fabI

58. fatty-acyl-ACP hydrolase, EC 3.1.2.14
   H2O + cis-tetradec-7-enoyl-[acyl-carrier protein] (n-C14:1) -> acyl carrier protein + H+ + tetradecenoate (n-C14:1)  (cytosol)
   Genes: acpH

59. enoyl-[acyl-carrier-protein] reductase (NADPH) (n-C16:0), EC 1.3.1.10
   H+ + NADPH + trans-Hexadec-2-enoyl-[acyl-carrier protein] -> NADP+ + Palmitoyl-ACP (n-C16:0ACP)  (cytosol)
   Genes: fabI

60. enoyl-[acyl-carrier-protein] reductase (NADPH) (n-C14:0), EC 2.3.1.86
   H+ + NADPH + trans-Tetradec-2-enoyl-[acyl-carrier protein] -> Myristoyl-ACP (n-C14:0ACP) + NADP+  (cytosol)
   Genes: fabI

61. enoyl-[acyl-carrier-protein] reductase (NADPH) (n-C12:0), EC 2.3.1.86
   H+ + NADPH + trans-Dodec-2-enoyl-[acyl-carrier protein] -> Dodecanoyl-ACP (n-C12:0ACP) + NADP+  (cytosol)
   Genes: fabI

62. enoyl-[acyl-carrier-protein] reductase (NADPH) (n-C10:0), EC 2.3.1.86
   H+ + NADPH + trans-Dec-2-enoyl-[acyl-carrier protein] -> Decanoyl-ACP (n-C10:0ACP) + NADP+  (cytosol)
   Genes: fabI

63. trans-2-decenoyl-ACP isomerase
   trans-Dec-2-enoyl-[acyl-carrier protein] -> cis-dec-3-enoyl-[acyl-carrier protein] (n-C10:1)  (cytosol)
   Genes: fabA

64. 3-oxoacyl-[acyl-carrier-protein] synthase (n-C12:1), EC 2.3.1.41
   cis-dec-3-enoyl-[acyl-carrier protein] (n-C10:1) + H+ + Malonyl-[acyl-carrier protein] -> 3-oxo-cis-dodec-5-enoyl-[acyl-carrier protein] + acyl carrier protein + CO2  (cytosol)
   Genes: fabB

65. 3-oxoacyl-[acyl-carrier-protein] reductase (n-C12:1), EC 1.1.1.100
   3-oxo-cis-dodec-5-enoyl-[acyl-carrier protein] + H+ + NADPH -> (R)-3-hydroxy-cis-dodec-5-enoyl-[acyl-carrier protein] + NADP+  (cytosol)
   Genes: fabG

66. 3-hydroxyacyl-[acyl-carrier-protein] dehydratase (n-C12:1), EC 4.2.1.61
   (R)-3-hydroxy-cis-dodec-5-enoyl-[acyl-carrier protein] -> H2O + trans-3-cis-5-dodecenoyl-[acyl-carrier protein]  (cytosol)
   Genes: fabZ or fabA

67. enoyl-[acyl-carrier-protein] reductase (NADH) (n-C12:1), EC 1.3.1.9
   H+ + NADH + trans-3-cis-5-dodecenoyl-[acyl-carrier protein] -> cis-dodec-5-enoyl-[acyl-carrier protein] (n-C12:1) + NAD+  (cytosol)
   Genes: fabI

68. 3-oxoacyl-[acyl-carrier-protein] synthase (n-C14:1), EC 2.3.1.41
   cis-dodec-5-enoyl-[acyl-carrier protein] (n-C12:1) + H+ + Malonyl-[acyl-carrier protein] -> 3-oxo-cis-myristol-7-eoyl-[acyl-carrier protein] + acyl carrier protein + CO2  (cytosol)
   Genes: fabB

69. 3-oxoacyl-[acyl-carrier-protein] reductase (n-C14:1), EC 1.1.1.100
   3-oxo-cis-myristol-7-eoyl-[acyl-carrier protein] + H+ + NADPH -> (R)-3-hydroxy-cis-myristol-7-eoyl-[acyl-carrier protein] + NADP+  (cytosol)
   Genes: fabG

70. 3-hydroxyacyl-[acyl-carrier-protein] dehydratase (n-C14:1), EC 4.2.1.61
   (R)-3-hydroxy-cis-myristol-7-eoyl-[acyl-carrier protein] -> H2O + trans-3-cis-7-myristoleoyl-[acyl-carrier protein]  (cytosol)
   Genes: fabA or fabZ

71. enoyl-[acyl-carrier-protein] reductase (NADH) (n-C14:1), EC 1.3.1.9
   H+ + NADH + trans-3-cis-7-myristoleoyl-[acyl-carrier protein] -> NAD+ + cis-tetradec-7-enoyl-[acyl-carrier protein] (n-C14:1)  (cytosol)
   Genes: fabI

72. enoyl-[acyl-carrier-protein] reductase (NADPH) (n-C14:1), EC 1.3.1.10
   H+ + NADPH + trans-3-cis-7-myristoleoyl-[acyl-carrier protein] -> NADP+ + cis-tetradec-7-enoyl-[acyl-carrier protein] (n-C14:1)  (cytosol)
   Genes: fabI

73. enoyl-[acyl-carrier-protein] reductase (NADPH) (n-C12:1), EC 1.3.1.10
   H+ + NADPH + trans-3-cis-5-dodecenoyl-[acyl-carrier protein] -> cis-dodec-5-enoyl-[acyl-carrier protein] (n-C12:1) + NADP+  (cytosol)
   Genes: fabI

74. enoyl-[acyl-carrier-protein] reductase (NADPH) (n-C8:0), EC 2.3.1.86
   H+ + NADPH + trans-Oct-2-enoyl-[acyl-carrier protein] -> NADP+ + Octanoyl-ACP (n-C8:0ACP)  (cytosol)
   Genes: fabI

75. enoyl-[acyl-carrier-protein] reductase (NADPH) (n-C6:0), EC 2.3.1.86
   H+ + NADPH + trans-Hex-2-enoyl-[acyl-carrier protein] -> Hexanoyl-ACP (n-C6:0ACP) + NADP+  (cytosol)
   Genes: fabI

76. enoyl-[acyl-carrier-protein] reductase (NADPH) (n-C4:0), EC 2.3.1.86
   But-2-enoyl-[acyl-carrier protein] + H+ + NADPH -> Butyryl-ACP (n-C4:0ACP) + NADP+  (cytosol)
   Genes: fabI

77. D-alanine-D-alanine ligase (reversible), EC 6.3.2.4
   2 D-Alanine + ATP -> ADP + D-Alanyl-D-alanine + H+ + Phosphate  (cytosol)
   Genes: ddlA or ddlB

78. UDP-N-acetylmuramoyl-L-alanyl-D-glutamyl-meso-2,6-diaminopimeloyl-D-alanyl-D-alanine synthetase, EC 6.3.2.10
   D-Alanyl-D-alanine + ATP + UDP-N-acetylmuramoyl-L-alanyl-D-gamma-glutamyl-meso-2,6-diaminopimelate -> ADP + H+ + Phosphate + UDP-N-acetylmuramoyl-L-alanyl-D-glutamyl-meso-2,6-diaminopimeloyl-D-alanyl-D-alanine  (cytosol)
   Genes: murF

79. phospho-N-acetylmuramoyl-pentapeptide-transferase (meso-2,6-diaminopimelate), EC 2.7.8.13
   Undecaprenyl phosphate + UDP-N-acetylmuramoyl-L-alanyl-D-glutamyl-meso-2,6-diaminopimeloyl-D-alanyl-D-alanine -> Undecaprenyl-diphospho-N-acetylmuramoyl-L-alanyl-D-glutamyl-meso-2,6-diaminopimeloyl-D-alanyl-D-alanine + UMP  (cytosol)
   Genes: mraY

80. UDP-N-acetylglucosamine-N-acetylmuramyl-(pentapeptide)pyrophosphoryl-undecaprenol N-acetylglucosamine transferase, EC 2.4.1.227
   UDP-N-acetyl-D-glucosamine + Undecaprenyl-diphospho-N-acetylmuramoyl-L-alanyl-D-glutamyl-meso-2,6-diaminopimeloyl-D-alanyl-D-alanine -> H+ + Undecaprenyl-diphospho-N-acetylmuramoyl-(N-acetylglucosamine)-L-ala-D-glu-meso-2,6-diaminopimeloyl-D-ala-D-ala + UDP  (cytosol)
   Genes: murG

81. Ethanolamine ammonia-lyase, EC 4.3.1.7
   Ethanolamine -> Acetaldehyde + Ammonium  (cytosol)
   Genes: eutC and eutB

82. fatty-acid-CoA thioesterase (decanoate), EC 3.1.2.2
   Decanoyl-CoA (n-C10:0CoA) + H2O -> CoA + Decanoate (n-C10:0) + H+  (cytosol)
   Genes: tesB

83. fatty-acid-CoA thioesterase (octanoate)
   H2O + Octanoyl-CoA (n-C8:0CoA) -> CoA + H+ + octanoate (n-C8:0)  (cytosol)
   Genes: tesB

84. fatty-acid-CoA ligase (dodecanoate transport via vectoral Co-A coupling)
   ATP [cytosol] + CoA [cytosol] + Dodecanoate (n-C12:0) [periplasm] + H+ [periplasm] -> AMP [cytosol] + Dodecanoyl-CoA (n-C12:0CoA) [cytosol] + H+ [cytosol] + Diphosphate [cytosol]
   Genes: fadK or fadD

85. fatty-acid-CoA thioesterase (dodecanoate), EC 3.1.2.2
   Dodecanoyl-CoA (n-C12:0CoA) + H2O -> CoA + Dodecanoate (n-C12:0) + H+  (cytosol)
   Genes: tesB

86. fatty-acid-CoA ligase (tetradecanoate transport via vectoral Co-A coupling)
   ATP [cytosol] + CoA [cytosol] + H+ [periplasm] + tetradecanoate (n-C14:0) [periplasm] -> AMP [cytosol] + H+ [cytosol] + Diphosphate [cytosol] + Tetradecanoyl-CoA (n-C14:0CoA) [cytosol]
   Genes: fadK or fadD

87. fatty-acid-CoA thioesterase (tetradecanoate), EC 3.1.2.2
   H2O + Tetradecanoyl-CoA (n-C14:0CoA) -> CoA + H+ + tetradecanoate (n-C14:0)  (cytosol)
   Genes: tesB

88. fatty-acid-CoA ligase (tetradecenoate transport via vectoral Co-A coupling)
   ATP [cytosol] + CoA [cytosol] + H+ [periplasm] + tetradecenoate (n-C14:1) [periplasm] -> AMP [cytosol] + H+ [cytosol] + Diphosphate [cytosol] + Tetradecenoyl-CoA (n-C14:1CoA) [cytosol]
   Genes: fadK or fadD

89. fatty-acid-CoA thioesterase (tetradecenoate)
   H2O + Tetradecenoyl-CoA (n-C14:1CoA) -> CoA + H+ + tetradecenoate (n-C14:1)  (cytosol)
   Genes: tesB

90. fatty-acid-CoA ligase (hexadecanoate transport via vectoral Co-A coupling)
   ATP [cytosol] + CoA [cytosol] + H+ [periplasm] + Hexadecanoate (n-C16:0) [periplasm] -> AMP [cytosol] + H+ [cytosol] + Palmitoyl-CoA (n-C16:0CoA) [cytosol] + Diphosphate [cytosol]
   Genes: fadK or fadD

91. fatty-acid-CoA thioesterase (hexadecanoate), EC 3.1.2.2, 3.1.2.22
   H2O + Palmitoyl-CoA (n-C16:0CoA) -> CoA + H+ + Hexadecanoate (n-C16:0)  (cytosol)
   Genes: tesB

92. fatty-acid-CoA ligase (hexadecenoate transport via vectoral Co-A coupling)
   ATP [cytosol] + CoA [cytosol] + H+ [periplasm] + Hexadecenoate (n-C16:1) [periplasm] -> AMP [cytosol] + H+ [cytosol] + Hexadecenoyl-CoA (n-C16:1CoA) [cytosol] + Diphosphate [cytosol]
   Genes: fadD or fadK

93. fatty-acid-CoA thioesterase (hexadecenoate)
   H2O + Hexadecenoyl-CoA (n-C16:1CoA) -> CoA + H+ + Hexadecenoate (n-C16:1)  (cytosol)
   Genes: tesB

94. fatty-acid-CoA ligase (octadecanoate transport via vectoral Co-A coupling)
   ATP [cytosol] + CoA [cytosol] + H+ [periplasm] + octadecanoate (n-C18:0) [periplasm] -> AMP [cytosol] + H+ [cytosol] + Diphosphate [cytosol] + Stearoyl-CoA (n-C18:0CoA) [cytosol]
   Genes: fadK or fadD

95. fatty-acid-CoA thioesterase (octadecanoate), EC 3.1.2.2
   H2O + Stearoyl-CoA (n-C18:0CoA) -> CoA + H+ + octadecanoate (n-C18:0)  (cytosol)
   Genes: tesB

96. fatty-acid-CoA ligase (octadecenoate transport via vectoral Co-A coupling)
   ATP [cytosol] + CoA [cytosol] + H+ [periplasm] + octadecenoate (n-C18:1) [periplasm] -> AMP [cytosol] + H+ [cytosol] + Octadecenoyl-CoA (n-C18:1CoA) [cytosol] + Diphosphate [cytosol]
   Genes: fadD or fadK

97. fatty-acid-CoA thioesterase (octadecenoate)
   H2O + Octadecenoyl-CoA (n-C18:1CoA) -> CoA + H+ + octadecenoate (n-C18:1)  (cytosol)
   Genes: tesB

98. fatty-acid-CoA ligase (hexanoate transport via vectoral Co-A coupling)
   ATP [cytosol] + CoA [cytosol] + H+ [periplasm] + Hexanoate (n-C6:0) [periplasm] -> AMP [cytosol] + H+ [cytosol] + Hexanoyl-CoA (n-C6:0CoA) [cytosol] + Diphosphate [cytosol]
   Genes: fadD or fadK

99. fatty-acid-CoA thioesterase (hexanoate)
   H2O + Hexanoyl-CoA (n-C6:0CoA) -> CoA + H+ + Hexanoate (n-C6:0)  (cytosol)
   Genes: tesB

100. glucose-1-phosphate thymidylyltransferase, EC 2.7.7.24
   dTTP + D-Glucose 1-phosphate + H+ -> dTDPglucose + Diphosphate  (cytosol)
   Genes: rfbA or rffH

101. dTDPglucose 4,6-dehydratase, EC 4.2.1.46
   dTDPglucose -> dTDP-4-dehydro-6-deoxy-D-glucose + H2O  (cytosol)
   Genes: rffG or rfbB

102. dTDP-4-amino-4,6-dideoxy-D-glucose transaminase, EC 2.6.1.59
   dTDP-4-dehydro-6-deoxy-D-glucose + L-Glutamate -> 2-Oxoglutarate + dTDP-4-amino-4,6-dideoxy-D-galactose  (cytosol)
   Genes: wecE

103. dTDP-4-amino-4,6-dideoxy-D-glucose acetyltransferase, EC 2.3.1.210
   Acetyl-CoA + dTDP-4-amino-4,6-dideoxy-D-galactose -> CoA + dTDP-4-acetamido-4,6-dideoxy-D-galactose + H+  (cytosol)
   Genes: rffC

104. dTDP-N-4-acetamido-4,6-dideoxy-D-galactose transferase, EC 2.4.1.325
   dTDP-4-acetamido-4,6-dideoxy-D-galactose + Undecaprenyl-diphospho-N-acetylglucosamine-N-acetylmannosaminuronate -> dTDP + H+ + Undecaprenyl-diphospho N-acetylglucosamine-N-acetylmannosaminuronate-N-acetamido-4,6-dideoxy-D-galactose  (cytosol)
   Genes: wecF

105. dTDP-4-dehydrorhamnose 3,5-epimerase, EC 5.1.3.13
   dTDP-4-dehydro-6-deoxy-D-glucose -> dTDP-4-dehydro-6-deoxy-L-mannose  (cytosol)
   Genes: rfbC

106. dTDP-4-dehydrorhamnose reductase, EC 1.1.1.133
   dTDP-4-dehydro-6-deoxy-L-mannose + H+ + NADPH -> dTDP-L-rhamnose + NADP+  (cytosol)
   Genes: rfbD

107. UTP-glucose-1-phosphate uridylyltransferase (irreversible), EC 2.7.7.64, 2.7.7.9
   D-Glucose 1-phosphate + H+ + UTP -> Diphosphate + UDPglucose  (cytosol)
   Genes: galU

108. UDPglucose 6-dehydrogenase, EC 1.1.1.22
   H2O + 2 NAD+ + UDPglucose -> 3 H+ + 2 NADH + UDP-D-glucuronate  (cytosol)
   Genes: ugd

109. glutamine-fructose-6-phosphate transaminase, EC 2.6.1.16
   D-Fructose 6-phosphate + L-Glutamine -> D-Glucosamine 6-phosphate + L-Glutamate  (cytosol)
   Genes: glmS

110. phosphoglucosamine mutase, EC 5.4.2.10
   D-Glucosamine 6-phosphate -> D-Glucosamine 1-phosphate  (cytosol)
   Genes: glmM

111. glucosamine-1-phosphate N-acetyltransferase, EC 2.3.1.157, 2.3.1.4
   Acetyl-CoA + D-Glucosamine 1-phosphate -> N-Acetyl-D-glucosamine 1-phosphate + CoA + H+  (cytosol)
   Genes: glmU

112. UDP-N-acetylglucosamine diphosphorylase, EC 2.7.7.23
   N-Acetyl-D-glucosamine 1-phosphate + H+ + UTP -> Diphosphate + UDP-N-acetyl-D-glucosamine  (cytosol)
   Genes: glmU

113. UDP-N-acetylglucosamine:undecaprenylphosphate N-acetylglucosamine -1-phosphate transferase
   UDP-N-acetyl-D-glucosamine + Undecaprenyl phosphate -> UMP + Undecaprenyl diphospho N-acetyl-glucosamine  (cytosol)
   Genes: wecA

114. UDP-N-acetyl-D-mannosaminuronic acid transferase, EC 2.4.1.180
   UDP-N-acetyl-D-mannosaminouronate + Undecaprenyl diphospho N-acetyl-glucosamine -> H+ + UDP + Undecaprenyl-diphospho-N-acetylglucosamine-N-acetylmannosaminuronate  (cytosol)
   Genes: rffM

115. UDP-N-acetylglucosamine 2-epimerase, EC 5.1.3.14
   UDP-N-acetyl-D-glucosamine -> UDP-N-acetyl-D-mannosamine  (cytosol)
   Genes: wecB

116. UDP-N-acetyl-D-mannosamine oxidoreductase, EC 1.1.1.336
   H2O + 2 NAD+ + UDP-N-acetyl-D-mannosamine -> 3 H+ + 2 NADH + UDP-N-acetyl-D-mannosaminouronate  (cytosol)
   Genes: wecC

117. UDP-N-acetylglucosamine 1-carboxyvinyltransferase, EC 2.5.1.7
   Phosphoenolpyruvate + UDP-N-acetyl-D-glucosamine -> Phosphate + UDP-N-acetyl-3-O-(1-carboxyvinyl)-D-glucosamine  (cytosol)
   Genes: murA

118. UDP-N-acetylenolpyruvoylglucosamine reductase, EC 1.3.1.98
   H+ + NADPH + UDP-N-acetyl-3-O-(1-carboxyvinyl)-D-glucosamine -> NADP+ + UDP-N-acetylmuramate  (cytosol)
   Genes: murB

119. UDP-N-acetylmuramoyl-L-alanine synthetase, EC 6.3.2.8
   L-Alanine + ATP + UDP-N-acetylmuramate -> ADP + H+ + Phosphate + UDP-N-acetylmuramoyl-L-alanine  (cytosol)
   Genes: murC

120. UDP-N-acetylmuramoyl-L-alanyl-D-glutamate synthetase, EC 6.3.2.9
   ATP + D-Glutamate + UDP-N-acetylmuramoyl-L-alanine -> ADP + H+ + Phosphate + UDP-N-acetylmuramoyl-L-alanyl-D-glutamate  (cytosol)
   Genes: murD

121. UDP-N-acetylmuramoyl-L-alanyl-D-glutamyl-meso-2,6-diaminopimelate synthetase, EC 6.3.2.13
   meso-2,6-Diaminoheptanedioate + ATP + UDP-N-acetylmuramoyl-L-alanyl-D-glutamate -> ADP + H+ + Phosphate + UDP-N-acetylmuramoyl-L-alanyl-D-gamma-glutamyl-meso-2,6-diaminopimelate  (cytosol)
   Genes: murE

122. glutamate racemase, EC 5.1.1.3
   L-Glutamate -> D-Glutamate  (cytosol)
   Genes: murI

123. undecaprenyl-diphosphatase
   H2O + Undecaprenyl diphosphate -> H+ + Phosphate + Undecaprenyl phosphate  (cytosol)
   Genes: ybjG or pgpB or bacA

124. undecaprenyl-diphosphatase (periplasm)
   H2O + Undecaprenyl diphosphate -> H+ + Phosphate + Undecaprenyl phosphate  (periplasm)
   Genes: pgpB or bacA or ybjG

125. GDP-mannose mannosyl hydrolase
   GDP-D-mannose + H2O -> GDP + H+ + D-Mannose  (cytosol)
   Genes: gmm

126. GDP-mannose phyrophosphatase, EC 3.6.1.-, 3.6.1.21
   GDP-D-mannose + H2O -> GMP + 2 H+ + D-Mannose 1-phosphate  (cytosol)
   Genes: nudK

127. mannose-1-phosphate guanylyltransferase (GDP), EC 2.7.7.22
   GDP + H+ + D-Mannose 1-phosphate -> GDP-D-mannose + Phosphate  (cytosol)
   Genes: cpsB

Subsystem: Cell Envelope Biosynthesis